One subsystem of BPE_RA12 (Devlin-Moyer/macaw), a genome-scale metabolic model of an organism or community that the file does not name: 14 reactions and 20 genes.

1. pyruvate:pyruvate acetaldehydetransferase (decarboxylating);, EC 2.2.1.6
   2 Pyruvate → CO2 + 2-Acetolactate  (system)
   Genes: BP0467 or BP0773 or BP0784 or BP0789 or BP0860 or BP1535 or BP1538 or BP1860 or BP3453 or BP0790

2. 2,3-Dihydroxy-3-methylbutanoate:NADP+ oxidoreductase (isomerizing), EC 1.1.1.86
   NADPH + H+ + 2-Acetolactate → NADP+ + 2,3-Dihydroxy-3-methylbutanoate  (system)
   Genes: BP0791

3. 2,3-Dihydroxy-3-methylbutanoate hydro-lyase, EC 4.2.1.9
   2,3-Dihydroxy-3-methylbutanoate → H2O + 3-Methyl-2-oxobutanoic acid  (system)
   Genes: BP0289 or BP3043

4. 5,10-Methylenetetrahydrofolate:3-methyl-2-oxobutanoate hydroxymethyltransferase, EC 2.1.2.11
   H2O + 3-Methyl-2-oxobutanoic acid + 5,10-Methylenetetrahydrofolate ⇌ Tetrahydrofolate + 2-Dehydropantoate  (system)
   Genes: BP2850

5. (R)-Pantoate:NADP+ 2-oxidoreductase, EC 1.1.1.169
   NADP+ + (R)-Pantoate ⇌ NADPH + H+ + 2-Dehydropantoate  (system)
   Genes: BP1360

6. CoA:apo-[acyl-carrier-protein] pantetheinephosphotransferase, EC 2.7.8.7, 2.7.8.-
   CoA + Apo-[acyl-carrier-protein] → Adenosine 3',5'-bisphosphate + Acyl-carrier protein  (system)
   Genes: BP2079

7. ATP:pantothenate 4'-phosphotransferase, EC 2.7.1.33, 2.7.1.34
   ATP + Pantetheine → ADP + Pantetheine 4'-phosphate  (system)
   Genes: BP0097

8. ATP:pantetheine-4'-phosphate adenylyltransferase, EC 2.7.7.3
   ATP + Pantetheine 4'-phosphate ⇌ Diphosphate + Dephospho-CoA  (system)
   Genes: BP3471

9. ATP:dephospho-CoA 3'-phosphotransferase, EC 2.7.1.24
   ATP + Dephospho-CoA ⇌ ADP + CoA  (system)
   Genes: BP3817

10. N-[(R)-4'-Phosphopantothenoyl]-L-cysteine carboxy-lyase, EC 4.1.1.36
   (R)-4'-Phosphopantothenoyl-L-cysteine ⇌ CO2 + Pantetheine 4'-phosphate  (system)
   Genes: BP1751

11. ATP:pantothenate 4'-phosphotransferase, EC 2.7.1.33
   ATP + Pantothenate ⇌ ADP + D-4'-Phosphopantothenate  (system)
   Genes: BP0097

12. (R)-4'-Phosphopantothenate:L-cysteine ligase, EC 6.3.2.5
   ATP + L-Cysteine + D-4'-Phosphopantothenate ⇌ Diphosphate + AMP + (R)-4'-Phosphopantothenoyl-L-cysteine  (system)
   Genes: BP1751

13. (R)-4'-Phosphopantothenate:L-cysteine ligase, EC 6.3.2.5
   CTP + L-Cysteine + D-4'-Phosphopantothenate ⇌ Diphosphate + CMP + (R)-4'-Phosphopantothenoyl-L-cysteine  (system)
   Genes: BP1751

14. ATP:pantothenate 4'-phosphotransferase, EC 2.7.1.33
   ATP + N-((R)-Pantothenoyl)-L-cysteine → ADP + (R)-4'-Phosphopantothenoyl-L-cysteine  (system)
   Genes: BP0097

Subsystem: Pantothenate and CoA biosynthesis